mbry_add_from_modelseed.xml_model (xinlia/BuildGEM): Fructose and mannose metabolism
Organism: an organism or community that the file does not name
10 reactions.
The model file names no subsystems; reactions are grouped by the subsystem or pathway that their identifiers have in BiGG, VMH, KEGG or MetaCyc, so a group may be only a fragment of its pathway.

reaction | equation | compartment | EC | gene rule | PMID
rxn06201_c0: Protein-N(pai)-phosphohistidine:sugar N(pai)-phosphotransferase | D-Mannose + Protein N-pros-phosphohistidine → D-mannose-6-phosphate + Protein histidine | cytosol | 2.7.1.69 | - | -
rxn15270_c0: D-mannose-6-phosphate aldose-ketose-isomerase | D-mannose-6-phosphate ⇌ 6-O-phosphonato-beta-D-fructofuranose | cytosol | 5.3.1.8 | - | -
rxn15298_c0: diphosphate:beta-D-fructose-6-phosphate 1-phosphotransferase | PPi + 6-O-phosphonato-beta-D-fructofuranose ⇌ Phosphate + H+ + 1,6-di-O-phosphonato-beta-D-fructofuranose | cytosol | 2.7.1.90 | - | -
rxn01329_c0: D-Mannose 6-phosphate 1,6-phosphomutase | D-mannose-6-phosphate ⇌ D-Mannose1-phosphate | cytosol | 5.4.2.8 | - | -
rxn00641_c0: GTP:alpha-D-mannose-1-phosphate guanylyltransferase | GTP + D-Mannose1-phosphate → PPi + GDP-mannose | cytosol | 2.7.7.13 | - | -
rxn00642_c0: GDP-mannose 4,6-hydro-lyase (GDP-4-dehydro-6-deoxy-D-mannose-forming) | GDP-mannose → GDP-4-dehydro-D-rhamnose + H2O | cytosol | 4.2.1.47 | - | -
rxn02438_c0: GDP-6-deoxy-D-mannose:NAD+ 4-oxidoreductase | GDP-D-rhamnose + NAD ⇌ NADH + H+ + GDP-4-dehydro-D-rhamnose | cytosol | 1.1.1.187, 1.1.1.281 | - | -
rxn02440_c0: GDP-6-deoxy-D-mannose:NADP+ 4-oxidoreductase | NADP + GDP-D-rhamnose ⇌ NADPH + H+ + GDP-4-dehydro-D-rhamnose | cytosol | 1.1.1.187, 1.1.1.281 | - | -
rxn15081_c0: ATP:D-fructose 6-phosphotransferase | D-Fructose + ATP → ADP + H+ + 6-O-phosphonato-beta-D-fructofuranose | cytosol | 2.7.1.4, 2.7.1.1 | - | -
rxn01870_c0: D-Fructose 1-phosphate D-glyceraldehyde-3-phosphate-lyase | D-fructose-1-phosphate ⇌ D-Glyceraldehyde + Glycerone-phosphate | cytosol | 4.1.2.13 | - | -